AGORA 1.03 Peptostreptococcus stomatis DSM 17678: Thiamine metabolism
Organism: Peptostreptococcus stomatis DSM 17678
8 reactions and 7 genes.

1. 4-amino-5-hydroxymethyl-2-methylpyrimidine synthetase
   5-amino-1-(5-phospho-D-ribosyl)imidazole + H2O => 4-Amino-5-hydroxymethyl-2-methylpyrimidine + glycolaldehyde + 0.5 O2 + phosphate  (cytosol)
   Genes: g.2602.peg.551

2. hydroxymethylpyrimidine kinase (ATP), EC 2.7.1.49
   4-Amino-5-hydroxymethyl-2-methylpyrimidine + ATP => 4-Amino-2-methyl-5-phosphomethylpyrimidine + ADP + H+  (cytosol)
   Genes: 596315.3.peg.229

3. phosphomethylpyrimidine kinase, EC 2.7.4.7
   4-Amino-2-methyl-5-phosphomethylpyrimidine + ATP => 2-Methyl-4-amino-5-hydroxymethylpyrimidine diphosphate + ADP  (cytosol)
   Genes: 596315.3.peg.229

4. thiamine-phosphate diphosphorylase, EC 2.5.1.3
   2-Methyl-4-amino-5-hydroxymethylpyrimidine diphosphate + 4-Methyl-5-(2-phosphoethyl)-thiazole + H+ => Diphosphate + Thiamin monophosphate  (cytosol)
   Genes: 596315.3.peg.228

5. 4-amino-2-methyl-5-phosphomethylpyrimidine synthetase
   5-amino-1-(5-phospho-D-ribosyl)imidazole + H2O + NAD+ => 4-Amino-2-methyl-5-phosphomethylpyrimidine + 2 Formate + 3 H+ + NADH  (cytosol)
   Genes: 596315.3.peg.227

6. thiazole phosphate synthesis
   ATP + L-cysteine + 1-deoxy-D-xylulose 5-phosphate + L-tyrosine => 4-Hydroxy-benzyl alcohol + 4-Methyl-5-(2-phosphoethyl)-thiazole + L-alanine + AMP + CO2 + H2O + H+ + Diphosphate  (cytosol)
   Genes: 596315.3.peg.349

7. Thiamin Pyrophosphokinase (Ec 2.7.6.2)
   ATP + Thiamin => AMP + H+ + Thiamine diphosphate  (cytosol)
   Genes: g.2602.peg.950

8. thiaminase, EC 3.5.99.2
   H2O + Thiamin => 4-Amino-5-hydroxymethyl-2-methylpyrimidine + 4-Methyl-5-(2-hydroxyethyl)-thiazole + H+  (cytosol)
   Genes: g.2602.peg.975